AGORA2 Escherichia coli C639 08: Bile acid metabolism
Organism: Escherichia coli C639 08
6 reactions and 2 genes.

reaction | equation | compartment | EC | gene rule | PMID
7-alpha-hydroxysteroid dehydrogenase | Cholate + Nicotinamide adenine dinucleotide <-> 3alpha,12alpha-Dihydroxy-7-oxo-5beta-cholanate + proton + Nicotinamide adenine dinucleotide - reduced | cytosol | - | - | -
7-alpha hydroxysteroid dehydrogenase, NAD+ dependent, cholate specific, periplasmatic | Cholate [periplasm] + Nicotinamide adenine dinucleotide [cytosol] <-> 3alpha,12alpha-Dihydroxy-7-oxo-5beta-cholanate [periplasm] + proton [cytosol] + Nicotinamide adenine dinucleotide - reduced [cytosol] | several | - | - | -
7-alpha hydroxysteroid dehydrogenase, NAD+ dependent, chenodeoxycholate specific, periplasmatic | chenodeoxycholate [periplasm] + Nicotinamide adenine dinucleotide [cytosol] <-> 7-Dehydrochenodeoxycholate [periplasm] + proton [cytosol] + Nicotinamide adenine dinucleotide - reduced [cytosol] | several | - | - | -
Glycodeoxycholate hydrolysis by bile salt hydrolase (EC 3.5.1.24), periplasmatic | Glycodeoxycholic Acid + Water -> deoxycholic acid + Glycine + proton | periplasm | - | - | -
rxn03289 | 3alpha,7alpha,12alpha,24-Tetrahydroxy-5beta-cholestanoyl-CoA + Nicotinamide adenine dinucleotide <-> 3alpha,7alpha,12alpha-trihydroxy-24-oxo-5beta-cholestan-26-oyl-CoA(4-) + proton + Nicotinamide adenine dinucleotide - reduced | cytosol | - | ECC63908_RS06380 or ECC63908_RS06995 | -
Taurodeoxycholate hydrolysis by bile salt hydrolase (EC 3.5.1.24), periplasmatic | Water + Taurodeoxycholic acid -> deoxycholic acid + Taurine | periplasm | - | - | -